Pseudomonas_fluorescens_SBW25_SEED_model (auz107/DS_Lab): Sulfur metabolism
Organism: Pseudomonas fluorescens
4 reactions and 7 genes.
The model file names no subsystems; reactions are grouped by the subsystem or pathway that their identifiers have in BiGG, VMH, KEGG or MetaCyc, so a group may be only a fragment of its pathway.

1. thiosulfate:cyanide sulfurtranserase, EC 2.8.1.1
   H2S2O3 + HCN <=> Sulfite + Thiocyanate  (cytosol_0)
   Genes: kb|g.392.peg.5654

2. hydrogen-sulfide:NADP+ oxidoreductase, EC 1.8.1.2
   3 NADP + 3 H2O + H2S <=> 4 H+ + Sulfite + 3 NADPH  (cytosol_0)
   Genes: kb|g.392.peg.2197 and unknown gene

3. adenosine 3',5'-bisphosphate,sulfite:oxidized-thioredoxin oxidoreductase, EC 1.8.4.8
   3-phosphoadenylylsulfate + trdrd => trdox + Adenosine 3-5-bisphosphate + Sulfite  (cytosol_0)
   Genes: kb|g.392.peg.4955 and kb|g.392.peg.4955

4. FMNH2-dependent monooxygenase (methanesulfonate), EC 1.14.14.34
   FMNH2 + methanesulfonate + O2 => H2O + Sulfite + Formaldehyde + FMN  (cytosol_0)
   Genes: kb|g.392.peg.5677 or kb|g.392.peg.1534 or kb|g.392.peg.1303 or kb|g.392.peg.3012